One subsystem of output_orthofinder_from_ec042 (PaulineGHG/aucomana), a genome-scale metabolic model of an organism or community that the file does not name: 4 reactions and 9 genes.

1. 2-aceto-2-hydroxy-butyrate synthase
   H+ + pyruvate + 2-oxobutanoate -> (S)-2-aceto-2-hydroxybutanoate + CO2  (cytosol)
   Genes: (c0095) or (c4690) or (c0096) or (c4691) or (c4596) or (c4595)

2. branched-chain amino-acid aminotransferase
   L-isoleucine + 2-oxoglutarate <-> L-glutamate + (3S)-3-methyl-2-oxopentanoate  (cytosol)
   Genes: c4692

3. 2,3-Dihydroxy-3-methylvalerate dehydratase
   (R)-2,3-dihydroxy-3-methylpentanoate -> H2O + (3S)-3-methyl-2-oxopentanoate  (cytosol)
   Genes: c4693

4. propionate--coA ligase
   CoA + propanoate + ATP -> propanoyl-CoA + diphosphate + AMP  (cytosol)
   Genes: c0454

Subsystem: L-isoleucine biosynthesis IV